# Metabolic pathways - Bdellovibrio sp. NC01 (part 5 of 5)
KEGG pathway bdc01100
Organism: Bdellovibrio sp. NC01 (Prokaryotes > Bacteria > Bdellovibrionota > Bdellovibrio)
Derived from the reference map by orthology, which does not show that the pathway is active here.

[Further reactions]
* D-Gluconic acid <=> D-Glucono-1,5-lactone. D-Glucono-1,5-lactone + H2O <=> D-Gluconic acid (R01519, EC 3.1.1.17). Catalysed by gluconolactonase: DOE51_05095.
* O-Phospho-L-serine <=> L-Cysteine. O-Phospho-L-serine + Hydrogen sulfide <=> L-Cysteine + Orthophosphate (R07274, EC 2.5.1.47). Catalysed by cysteine synthase: cysK.
* Tryptamine <=> Indole-3-acetaldehyde. Tryptamine + H2O + Oxygen <=> Indole-3-acetaldehyde + Ammonia + Hydrogen peroxide (R02173, EC 1.4.3.4). Catalysed by monoamine oxidase: DOE51_12610.
* Thymine <=> Thymidine. Thymidine + Orthophosphate <=> Thymine + 2-Deoxy-D-ribose 1-phosphate (R01570, EC 2.4.2.2). Catalysed by pyrimidine-nucleoside phosphorylase: DOE51_18905.
* Thymidine <=> dTMP. ATP + Thymidine <=> ADP + dTMP (R01567, EC 2.7.1.21). Catalysed by thymidine kinase: DOE51_16830.
* dTTP <=> dTMP. dTTP + H2O <=> dTMP + Diphosphate (R11323, EC 3.6.1.9, 3.6.1.-). Catalysed by nucleoside triphosphate diphosphatase: DOE51_06910; nucleoside triphosphate pyrophosphatase: maf.
* Thymidine <=> dTMP. dTMP + H2O <=> Thymidine + Orthophosphate (R01569, EC 3.1.3.89). Catalysed by 5'-nucleotidase: DOE51_13660.
* 3-Hydroxypimeloyl-CoA <=> 3-Oxopimeloyl-CoA. 3-Hydroxypimeloyl-CoA + NAD+ <=> 3-Oxopimeloyl-CoA + NADH + H+ (R05305, EC 1.1.1.35). Catalysed by 3-hydroxyacyl-CoA dehydrogenase / enoyl-CoA hydratase / 3-hydroxybutyryl-CoA epimerase: DOE51_08730.
* 3-Oxopimeloyl-CoA <=> Glutaryl-CoA. 3-Oxopimeloyl-CoA + CoA <=> Glutaryl-CoA + Acetyl-CoA (R05586, EC 2.3.1.16). Catalysed by acetyl-CoA acyltransferase: DOE51_08725.
* Biotin <=> Biotinyl-5'-AMP. ATP + Biotin <=> Diphosphate + Biotinyl-5'-AMP (R01074, EC 6.3.4.15). Catalysed by BirA family transcriptional regulator, biotin operon repressor / biotin---[acetyl-CoA-carboxylase] ligase: DOE51_13635.
* Biotinyl-5'-AMP <=> Holo-[carboxylase]. Biotinyl-5'-AMP + Apo-[carboxylase] <=> AMP + Holo-[carboxylase] (R05145, EC 6.3.4.15). Catalysed by BirA family transcriptional regulator, biotin operon repressor / biotin---[acetyl-CoA-carboxylase] ligase: DOE51_13635.
* HCO3- <=> CO2. HCO3- + H+ <=> CO2 + H2O (R10092, EC 4.2.1.1). Catalysed by carbonic anhydrase: DOE51_08045, DOE51_11690; carbonic anhydrase: DOE51_09825.
* Starch <=> Dextrin. Starch <=> Dextrin + Maltose (R02112, EC 3.2.1.1). Catalysed by alpha-amylase: DOE51_03635.
* Maltodextrin <=> Maltose. Maltodextrin + H2O <=> Maltose (R11262, EC 3.2.1.1). Catalysed by alpha-amylase: DOE51_03635.
* Maltose <=> D-Glucose. Maltose + H2O <=> 2 D-Glucose (R00028, EC 3.2.1.20). Catalysed by alpha-glucosidase: DOE51_14340.
* Tetrahydrobiopterin <=> 4a-Hydroxytetrahydrobiopterin. L-Phenylalanine + Tetrahydrobiopterin + Oxygen <=> L-Tyrosine + 4a-Hydroxytetrahydrobiopterin (R07211, EC 1.14.16.1). Catalysed by phenylalanine-4-hydroxylase: DOE51_17280.
* Tetrahydrobiopterin <=> 7,8-Dihydrobiopterin. Tetrahydrobiopterin + NADP+ <=> 7,8-Dihydrobiopterin + NADPH + H+ (R11765, EC 1.5.1.3). Catalysed by dihydrofolate reductase: DOE51_15980.
* Tyramine <=> 4-Hydroxyphenylacetaldehyde. Tyramine + H2O + Oxygen <=> 4-Hydroxyphenylacetaldehyde + Ammonia + Hydrogen peroxide (R02382, EC 1.4.3.4). Catalysed by monoamine oxidase: DOE51_12610.
* Dopamine <=> 3,4-Dihydroxyphenylacetaldehyde. Dopamine + H2O + Oxygen <=> 3,4-Dihydroxyphenylacetaldehyde + Ammonia + Hydrogen peroxide (R04300, EC 1.4.3.4). Catalysed by monoamine oxidase: DOE51_12610.
* 3-Methoxytyramine <=> 3-Methoxy-4-hydroxyphenylacetaldehyde. 3-Methoxytyramine + H2O + Oxygen <=> 3-Methoxy-4-hydroxyphenylacetaldehyde + Hydrogen peroxide + Ammonia (R04890, EC 1.4.3.4). Catalysed by monoamine oxidase: DOE51_12610.
* Propanoate <=> Propanoyl-CoA. ATP + Propanoate + CoA <=> AMP + Diphosphate + Propanoyl-CoA (R00925, EC 6.2.1.1). Catalysed by acetyl-CoA synthetase: DOE51_02585, acs.
* D-Tagatose 6-phosphate <=> D-Tagatose 1,6-bisphosphate. D-Tagatose 6-phosphate + ATP <=> D-Tagatose 1,6-bisphosphate + ADP (R03236, EC 2.7.1.11). Catalysed by 6-phosphofructokinase 1: pfkA; 6-phosphofructokinase 2: DOE51_02035.
* D-Tagatose 6-phosphate <=> D-Tagatose 1,6-bisphosphate. CTP + D-Tagatose 6-phosphate <=> CDP + D-Tagatose 1,6-bisphosphate (R03237, EC 2.7.1.11). Catalysed by 6-phosphofructokinase 1: pfkA; 6-phosphofructokinase 2: DOE51_02035.
* D-Tagatose 6-phosphate <=> D-Tagatose 1,6-bisphosphate. UTP + D-Tagatose 6-phosphate <=> UDP + D-Tagatose 1,6-bisphosphate (R03238, EC 2.7.1.11). Catalysed by 6-phosphofructokinase 1: pfkA; 6-phosphofructokinase 2: DOE51_02035.
* D-Tagatose 6-phosphate <=> D-Tagatose 1,6-bisphosphate. ITP + D-Tagatose 6-phosphate <=> IDP + D-Tagatose 1,6-bisphosphate (R03239, EC 2.7.1.11). Catalysed by 6-phosphofructokinase 1: pfkA; 6-phosphofructokinase 2: DOE51_02035.
* myo-Inositol 4-phosphate <=> myo-Inositol. myo-Inositol 4-phosphate + H2O <=> myo-Inositol + Orthophosphate (R01186, EC 3.1.3.25). Catalysed by myo-inositol-1(or 4)-monophosphatase: DOE51_16465.
* 4-Aminobutyraldehyde <=> 4-Aminobutanoate. 4-Aminobutyraldehyde + NADP+ + H2O <=> 4-Aminobutanoate + NADPH + H+ (R01986, EC 1.2.1.3). Catalysed by aldehyde dehydrogenase (NAD+): DOE51_01490, DOE51_11335.
* 4-Aminobutyraldehyde <=> 4-Aminobutanoate. 4-Aminobutyraldehyde + NAD+ + H2O <=> 4-Aminobutanoate + NADH + H+ (R02549, EC 1.2.1.3). Catalysed by aldehyde dehydrogenase (NAD+): DOE51_01490, DOE51_11335.
* L-Noradrenaline <=> 3,4-Dihydroxymandelaldehyde. L-Noradrenaline + H2O + Oxygen <=> 3,4-Dihydroxymandelaldehyde + Ammonia + Hydrogen peroxide (R02532, EC 1.4.3.4). Catalysed by monoamine oxidase: DOE51_12610.
* 3,4-Dihydroxymandelaldehyde <=> L-Adrenaline. L-Adrenaline + H2O + Oxygen <=> 3,4-Dihydroxymandelaldehyde + Methylamine + Hydrogen peroxide (R02919, EC 1.4.3.4). Catalysed by monoamine oxidase: DOE51_12610.
* L-Metanephrine <=> 3-Methoxy-4-hydroxyphenylglycolaldehyde. L-Metanephrine + H2O + Oxygen <=> 3-Methoxy-4-hydroxyphenylglycolaldehyde + Hydrogen peroxide + Methylamine (R04894, EC 1.4.3.4). Catalysed by monoamine oxidase: DOE51_12610.
* 3,4-Dihydroxymandelaldehyde <=> 3,4-Dihydroxyphenylethyleneglycol. 3,4-Dihydroxyphenylethyleneglycol + NAD+ <=> 3,4-Dihydroxymandelaldehyde + NADH + H+ (R04880, EC 1.1.1.1). Catalysed by alcohol dehydrogenase, propanol-preferring: DOE51_10910.
* L-Normetanephrine <=> 3-Methoxy-4-hydroxyphenylglycolaldehyde. L-Normetanephrine + H2O + Oxygen <=> 3-Methoxy-4-hydroxyphenylglycolaldehyde + Ammonia + Hydrogen peroxide (R04893, EC 1.4.3.4). Catalysed by monoamine oxidase: DOE51_12610.
* N-Methylhydantoin <=> N-Carbamoylsarcosine. ATP + N-Methylhydantoin + 2 H2O <=> ADP + Orthophosphate + N-Carbamoylsarcosine (R03187, EC 3.5.2.14). Catalysed by N-methylhydantoinase A: DOE51_05020; N-methylhydantoinase B: DOE51_05015.
* L-Glutamate 5-semialdehyde <=> L-Glutamate. L-Glutamate 5-semialdehyde + NAD+ + H2O <=> L-Glutamate + NADH + H+ (R00245, EC 1.2.1.88). Catalysed by RHH-type transcriptional regulator, proline utilization regulon repressor / proline dehydrogenase / delta 1-pyrroline-5-carboxylate dehydrogenase: DOE51_05730.
* sn-Glycerol 3-phosphate <=> Glycerol. ATP + Glycerol <=> ADP + sn-Glycerol 3-phosphate (R00847, EC 2.7.1.30). Catalysed by glycerol kinase: glpK (DOE51_13420).
* sn-Glycerol 3-phosphate <=> Glycerone phosphate. sn-Glycerol 3-phosphate + FAD <=> Glycerone phosphate + FADH2 (R00848, EC 1.1.5.3). Catalysed by glycerol-3-phosphate dehydrogenase: DOE51_00900.
* 1-Organyl-2-lyso-sn-glycero-3-phosphocholine <=> 1-Radyl-2-acyl-sn-glycero-3-phosphocholine. 1-Radyl-2-acyl-sn-glycero-3-phosphocholine + H2O <=> 1-Organyl-2-lyso-sn-glycero-3-phosphocholine + Carboxylate (R07387, EC 3.1.1.4). Catalysed by phospholipase A1/A2: DOE51_10695.
* CDP-diacylglycerol <=> Phosphatidylglycerophosphate. CDP-diacylglycerol + sn-Glycerol 3-phosphate <=> CMP + Phosphatidylglycerophosphate (R01801, EC 2.7.8.5). Catalysed by CDP-diacylglycerol---glycerol-3-phosphate 3-phosphatidyltransferase: pgsA (DOE51_09060).
* Phosphatidylglycerophosphate <=> Phosphatidylglycerol. Phosphatidylglycerophosphate + H2O <=> Phosphatidylglycerol + Orthophosphate (R02029, EC 3.1.3.27). Catalysed by phosphatidylglycerophosphatase A: DOE51_02605.
* Cardiolipin <=> Phosphatidylglycerol. 2 Phosphatidylglycerol <=> Cardiolipin + Glycerol (R07390, EC 2.7.8.-). Catalysed by cardiolipin synthase A/B: DOE51_12050, DOE51_12485.
* Cardiolipin <=> Phosphatidylglycerol. Phosphatidylglycerol + Phosphatidylethanolamine <=> Cardiolipin + Ethanolamine (R11062, EC 2.7.8.-). Catalysed by cardiolipin synthase C: DOE51_14210.
* D-Glucose 6-phosphate <=> D-Glucose. ATP + D-Glucose <=> ADP + D-Glucose 6-phosphate (R00299, EC 2.7.1.2). Catalysed by glucokinase: DOE51_03630.
* D-Glucose 6-phosphate <=> D-Fructose 6-phosphate (R00771, EC 5.3.1.9). Catalysed by glucose-6-phosphate isomerase: DOE51_03625.
* Cys-Gly <=> Glycine + L-Cysteine. Cys-Gly + H2O <=> L-Cysteine + Glycine (R00899, EC 3.4.11.1, 3.4.11.2). Catalysed by leucyl aminopeptidase: DOE51_12690, DOE51_18320; aminopeptidase N: pepN (DOE51_12545).
* Glutathione <=> R-S-Glutathione. RX + Glutathione <=> Halide + R-S-Glutathione (R03522, EC 2.5.1.18). Catalysed by glutathione S-transferase: DOE51_05245, DOE51_11580, DOE51_13190, DOE51_13775.
* R-S-Cysteinylglycine <=> S-Substituted L-cysteine. R-S-Cysteinylglycine + H2O <=> S-Substituted L-cysteine + Glycine (R04951, EC 3.4.11.1, 3.4.11.2). Catalysed by leucyl aminopeptidase: DOE51_12690, DOE51_18320; aminopeptidase N: pepN.
* Glutathione disulfide <=> Glutathione. Hydrogen peroxide + 2 Glutathione <=> Glutathione disulfide + 2 H2O (R00274, EC 1.11.1.9). Catalysed by glutathione peroxidase: DOE51_02645, DOE51_08975, DOE51_09195.
* Nitroalkane <=> Nitrite. Ethylnitronate + Oxygen + Reduced FMN <=> Acetaldehyde + Nitrite + FMN + H2O (R00025, EC 1.13.12.16). Catalysed by nitronate monooxygenase: DOE51_10755, DOE51_13265.
* Peptide <=> L-Proline. Peptide + H2O <=> L-Proline + Peptide (R00135, EC 3.4.11.5). Catalysed by proline iminopeptidase: pip (DOE51_01565), pip (DOE51_17055).
* L-Asparagine <=> L-Aspartate. L-Asparagine + H2O <=> L-Aspartate + Ammonia (R00485, EC 3.5.1.1). Catalysed by L-asparaginase: DOE51_03920, ansB (DOE51_04310).
* ITP <=> IMP. ITP + H2O <=> IMP + Diphosphate (R00720, EC 3.6.1.66). Catalysed by XTP/dITP diphosphohydrolase: rdgB; nucleoside triphosphate diphosphatase: DOE51_06910.
* ITP <=> IDP. ATP + IDP <=> ADP + ITP (R00722, EC 2.7.4.6). Catalysed by nucleoside-diphosphate kinase: DOE51_18770.
* Ethanol <=> Acetaldehyde. Ethanol + NADP+ <=> Acetaldehyde + NADPH + H+ (R00746, EC 1.1.1.2). Catalysed by alcohol dehydrogenase (NADP+): DOE51_01175.
* Ethanol <=> Acetaldehyde. Ethanol + NAD+ <=> Acetaldehyde + NADH + H+ (R00754, EC 1.1.1.1). Catalysed by alcohol dehydrogenase, propanol-preferring: DOE51_10910.
* P1,P4-Bis(5'-uridyl) tetraphosphate <=> UTP. P1,P4-Bis(5'-uridyl) tetraphosphate + H2O <=> UTP + UMP (R00969, EC 3.6.1.17). Catalysed by bis(5'-nucleosidyl)-tetraphosphatase: DOE51_10590.
* Dolichyl phosphate D-mannose <=> GDP-mannose + Dolichyl phosphate. GDP-mannose + Dolichyl phosphate <=> GDP + Dolichyl phosphate D-mannose (R01009, EC 2.4.1.83). Catalysed by dolichol-phosphate mannosyltransferase: DOE51_07350.
* ADP-ribose <=> D-Ribose 5-phosphate. ADP-ribose + H2O <=> AMP + D-Ribose 5-phosphate (R01054, EC 3.6.1.13, 3.6.1.-). Catalysed by ADP-ribose diphosphatase: DOE51_15805.
* P1,P4-Bis(5'-guanosyl) tetraphosphate <=> GTP. P1,P4-Bis(5'-guanosyl) tetraphosphate + H2O <=> GTP + GMP (R01232, EC 3.6.1.17). Catalysed by bis(5'-nucleosidyl)-tetraphosphatase: DOE51_10590.
* Cob(I)alamin <=> Cobamide coenzyme. ATP + Cob(I)alamin <=> Triphosphate + Cobamide coenzyme (R01492, EC 2.5.1.17). Catalysed by cob(I)alamin adenosyltransferase: DOE51_07495.
* Deoxycytidine <=> dCMP. dCMP + H2O <=> Deoxycytidine + Orthophosphate (R01664, EC 3.1.3.89). Catalysed by 5'-nucleotidase: DOE51_13660.
* Pyridoxal <=> Pyridoxamine. Pyridoxamine + H2O + Oxygen <=> Pyridoxal + Ammonia + Hydrogen peroxide (R01710, EC 1.4.3.5). Catalysed by pyridoxamine 5'-phosphate oxidase: pdxH.
* Pyridoxal <=> Pyridoxine. Pyridoxine + Oxygen <=> Pyridoxal + Hydrogen peroxide (R01711, EC 1.4.3.5). Catalysed by pyridoxamine 5'-phosphate oxidase: pdxH.
* (R)-S-Lactoylglutathione <=> (R)-Lactate. (R)-S-Lactoylglutathione + H2O <=> Glutathione + (R)-Lactate (R01736, EC 3.1.2.6). Catalysed by hydroxyacylglutathione hydrolase: gloB (DOE51_11025).
* 2-Keto-D-gluconic acid <=> D-Gluconic acid. D-Gluconic acid + FAD <=> 2-Keto-D-gluconic acid + FADH2 (R01741, EC 1.1.99.3). Catalysed by gluconate 2-dehydrogenase alpha chain: DOE51_01400; gluconate 2-dehydrogenase gamma chain: DOE51_01395.
* Imidazole-4-acetaldehyde <=> Imidazole-4-acetate. Imidazole-4-acetaldehyde + NAD+ + H2O <=> Imidazole-4-acetate + NADH + H+ (R04065, EC 1.2.1.3). Catalysed by aldehyde dehydrogenase (NAD+): DOE51_01490, DOE51_11335.
* N-Methylhistamine <=> Methylimidazole acetaldehyde. N-Methylhistamine + H2O + Oxygen <=> Methylimidazole acetaldehyde + Ammonia + Hydrogen peroxide (R04674, EC 1.4.3.4). Catalysed by monoamine oxidase: DOE51_12610.
* Arachidonate <=> Phosphatidylcholine. Phosphatidylcholine + H2O <=> 1-Acyl-sn-glycero-3-phosphocholine + Arachidonate (R01317, EC 3.1.1.4). Catalysed by phospholipase A1/A2: DOE51_10695.
* Nicotinamide-beta-riboside <=> Nicotinamide. Nicotinamide-beta-riboside + Orthophosphate <=> Nicotinamide + alpha-D-Ribose 1-phosphate (R02294, EC 2.4.2.1). Catalysed by purine-nucleoside phosphorylase: DOE51_18910.
* Nicotinamide D-ribonucleotide <=> NAD+. NAD+ + H2O <=> AMP + Nicotinamide D-ribonucleotide (R00103, EC 3.6.1.9). Catalysed by nucleoside triphosphate diphosphatase: DOE51_06910.
* Nicotinamide D-ribonucleotide <=> NAD+. ATP + Nicotinamide D-ribonucleotide <=> Diphosphate + NAD+ (R00137, EC 2.7.7.18). Catalysed by nicotinate-nucleotide adenylyltransferase: DOE51_18855.
* Nicotinamide D-ribonucleotide <=> Nicotinate D-ribonucleotide. Nicotinamide D-ribonucleotide + H2O <=> Nicotinate D-ribonucleotide + Ammonia (R02322, EC 3.5.1.42). Catalysed by nicotinamide-nucleotide amidase: DOE51_02610.
* Deoxycytidine <=> Deoxyuridine. Deoxycytidine + H2O <=> Deoxyuridine + Ammonia (R02485, EC 3.5.4.5). Catalysed by cytidine deaminase: DOE51_12225.
* Deoxyuridine <=> dUMP. ATP + Deoxyuridine <=> ADP + dUMP (R02099, EC 2.7.1.21). Catalysed by thymidine kinase: DOE51_16830.
* Deoxyuridine <=> dUMP. dUMP + H2O <=> Deoxyuridine + Orthophosphate (R02102, EC 3.1.3.89). Catalysed by 5'-nucleotidase: DOE51_13660.
* Deoxyuridine <=> Uracil. Deoxyuridine + Orthophosphate <=> Uracil + 2-Deoxy-D-ribose 1-phosphate (R02484, EC 2.4.2.2, 2.4.2.1). Catalysed by pyrimidine-nucleoside phosphorylase: DOE51_18905; purine-nucleoside phosphorylase: DOE51_18910.
* (R)-S-Lactoylglutathione <=> Methylglyoxal. (R)-S-Lactoylglutathione <=> Glutathione + Methylglyoxal (R02530, EC 4.4.1.5). Catalysed by lactoylglutathione lyase: gloA (DOE51_17035).
* beta-D-Fructose 6-phosphate <=> alpha-D-Glucose 6-phosphate. alpha-D-Glucose 6-phosphate <=> beta-D-Fructose 6-phosphate (R02740, EC 5.3.1.9). Catalysed by glucose-6-phosphate isomerase: DOE51_03625.
* 2-Deoxy-D-ribose 5-phosphate <=> D-Glyceraldehyde 3-phosphate. 2-Deoxy-D-ribose 5-phosphate <=> D-Glyceraldehyde 3-phosphate + Acetaldehyde (R01066, EC 4.1.2.4). Catalysed by deoxyribose-phosphate aldolase: deoC (DOE51_18900).
* 3-Oxoacyl-[acyl-carrier protein] <=> (3R)-3-Hydroxyacyl-[acyl-carrier protein]. (3R)-3-Hydroxyacyl-[acyl-carrier protein] + NADP+ <=> 3-Oxoacyl-[acyl-carrier protein] + NADPH + H+ (R02767, EC 1.1.1.100). Catalysed by 3-oxoacyl-[acyl-carrier protein] reductase: DOE51_01255, DOE51_02175, fabG, DOE51_12650, DOE51_18060.
* UDP-N-acetylmuramoyl-L-alanine <=> UDP-N-acetylmuramoyl-L-alanyl-D-glutamate. ATP + UDP-N-acetylmuramoyl-L-alanine + D-Glutamate <=> ADP + Orthophosphate + UDP-N-acetylmuramoyl-L-alanyl-D-glutamate (R02783, EC 6.3.2.9). Catalysed by UDP-N-acetylmuramoylalanine--D-glutamate ligase: murD (DOE51_00270), murD (DOE51_15885).
* UDP-N-acetylmuramoyl-L-alanyl-gamma-D-glutamyl-L-lysine <=> UDPMurNAc(oyl-L-Ala-D-gamma-Glu-L-Lys-D-Ala-D-Ala). ATP + UDP-N-acetylmuramoyl-L-alanyl-gamma-D-glutamyl-L-lysine + D-Alanyl-D-alanine <=> ADP + Orthophosphate + UDPMurNAc(oyl-L-Ala-D-gamma-Glu-L-Lys-D-Ala-D-Ala) (R04573, EC 6.3.2.10). Catalysed by UDP-N-acetylmuramoyl-tripeptide--D-alanyl-D-alanine ligase: DOE51_10625, DOE51_15900.
* UDPMurNAc(oyl-L-Ala-D-gamma-Glu-L-Lys-D-Ala-D-Ala) <=> MurAc(oyl-L-Ala-D-gamma-Glu-L-Lys-D-Ala-D-Ala)-diphospho-undecaprenol. UDPMurNAc(oyl-L-Ala-D-gamma-Glu-L-Lys-D-Ala-D-Ala) + di-trans,poly-cis-Undecaprenyl phosphate <=> UMP + MurAc(oyl-L-Ala-D-gamma-Glu-L-Lys-D-Ala-D-Ala)-diphospho-undecaprenol (R05629, EC 2.7.8.13). Catalysed by phospho-N-acetylmuramoyl-pentapeptide-transferase: DOE51_15890.
* MurAc(oyl-L-Ala-D-gamma-Glu-L-Lys-D-Ala-D-Ala)-diphospho-undecaprenol <=> Undecaprenyl-diphospho-N-acetylmuramoyl-(N-acetylglucosamine)-L-alanyl-gamma-D-glutamyl-L-lysyl-D-alanyl-D-alanine. MurAc(oyl-L-Ala-D-gamma-Glu-L-Lys-D-Ala-D-Ala)-diphospho-undecaprenol + UDP-N-acetyl-alpha-D-glucosamine <=> Undecaprenyl-diphospho-N-acetylmuramoyl-(N-acetylglucosamine)-L-alanyl-gamma-D-glutamyl-L-lysyl-D-alanyl-D-alanine + UDP (R05662, EC 2.4.1.227). Catalysed by UDP-N-acetylglucosamine--N-acetylmuramyl-(pentapeptide) pyrophosphoryl-undecaprenol N-acetylglucosamine transferase: murG.
* P1,P4-Bis(5'-xanthosyl) tetraphosphate <=> XTP. P1,P4-Bis(5'-xanthosyl) tetraphosphate + H2O <=> XTP + Xanthosine 5'-phosphate (R02805, EC 3.6.1.17). Catalysed by bis(5'-nucleosidyl)-tetraphosphatase: DOE51_10590.
* XTP <=> Xanthosine 5'-phosphate. XTP + H2O <=> Xanthosine 5'-phosphate + Diphosphate (R02720, EC 3.6.1.66). Catalysed by XTP/dITP diphosphohydrolase: rdgB.
* 5-Hydroxyindoleacetaldehyde <=> Serotonin. Serotonin + H2O + Oxygen <=> 5-Hydroxyindoleacetaldehyde + Ammonia + Hydrogen peroxide (R02908, EC 1.4.3.4). Catalysed by monoamine oxidase: DOE51_12610.
* Pantetheine <=> Pantetheine 4'-phosphate. ATP + Pantetheine <=> ADP + Pantetheine 4'-phosphate (R02971, EC 2.7.1.33). Catalysed by type III pantothenate kinase: DOE51_17380.
* UDP-N-acetylmuramoyl-L-alanine <=> UDP-N-acetylmuramate. ATP + UDP-N-acetylmuramate + L-Alanine <=> ADP + Orthophosphate + UDP-N-acetylmuramoyl-L-alanine (R03193, EC 6.3.2.8). Catalysed by UDP-N-acetylmuramate--alanine ligase: DOE51_15865.
* 4-Trimethylammoniobutanal <=> 4-Trimethylammoniobutanoate. 4-Trimethylammoniobutanal + NAD+ + H2O <=> 4-Trimethylammoniobutanoate + NADH + H+ (R03283, EC 1.2.1.3). Catalysed by aldehyde dehydrogenase (NAD+): DOE51_01490, DOE51_11335.
* Carbamate <=> Carbamoyl phosphate. ATP + Carbamate <=> ADP + Carbamoyl phosphate (R01395, EC 6.3.5.5). Catalysed by carbamoyl-phosphate synthase large subunit: carB; carbamoyl-phosphate synthase small subunit: DOE51_04105.
* D-Allose 6-phosphate <=> D-Allulose 6-phosphate (R09030, EC 5.3.1.6). Catalysed by ribose 5-phosphate isomerase B: DOE51_09525.
* L-Selenocysteine <=> L-Alanine + Hydrogen selenide. L-Selenocysteine + Reduced acceptor <=> Hydrogen selenide + L-Alanine + Acceptor (R03599, EC 4.4.1.16). Catalysed by cysteine desulfurase / selenocysteine lyase: DOE51_00830.
* Hydrogen selenide <=> Selenophosphoric acid. ATP + Hydrogen selenide + H2O <=> AMP + Selenophosphoric acid + Orthophosphate (R03595, EC 2.7.9.3). Catalysed by selenide, water dikinase: selD (DOE51_04710).
* Linoleate <=> Phosphatidylcholine. Phosphatidylcholine + H2O <=> 1-Acyl-sn-glycero-3-phosphocholine + Linoleate (R07064, EC 3.1.1.4). Catalysed by phospholipase A1/A2: DOE51_10695.
* Aminoacetone <=> Methylglyoxal. Aminoacetone + H2O + Oxygen <=> Methylglyoxal + Ammonia + Hydrogen peroxide (R02529, EC 1.4.3.4). Catalysed by monoamine oxidase: DOE51_12610.
* Phylloquinone <=> Phylloquinol. Phylloquinone + NADH + H+ <=> Phylloquinol + NAD+ (R03816, EC 1.6.5.2). Catalysed by NAD(P)H dehydrogenase (quinone): DOE51_17600; NAD(P)H dehydrogenase (quinone): DOE51_17895.
* Glutaminyl-tRNA <=> L-Glutamyl-tRNA(Gln). Glutaminyl-tRNA + L-Glutamate + Orthophosphate + ADP <=> L-Glutamyl-tRNA(Gln) + L-Glutamine + ATP + H2O (R03905, EC 6.3.5.7). Catalysed by aspartyl-tRNA(Asn)/glutamyl-tRNA(Gln) amidotransferase subunit A: gatA (DOE51_00295); aspartyl-tRNA(Asn)/glutamyl-tRNA(Gln) amidotransferase subunit B: DOE51_00300; aspartyl-tRNA(Asn)/glutamyl-tRNA(Gln) amidotransferase subunit C: DOE51_00290.
* L-Glutamyl-tRNA(Gln) <=> L-Glutamate. ATP + L-Glutamate + tRNA(Gln) <=> AMP + Diphosphate + L-Glutamyl-tRNA(Gln) (R03651, EC 6.1.1.24). Catalysed by nondiscriminating glutamyl-tRNA synthetase: DOE51_11780.
* 3-Hydroxyisovaleryl-CoA <=> 3-Methylcrotonyl-CoA. 3-Hydroxyisovaleryl-CoA <=> 3-Methylcrotonyl-CoA + H2O (R04137, EC 4.2.1.17). Catalysed by 3-hydroxyacyl-CoA dehydrogenase / enoyl-CoA hydratase / 3-hydroxybutyryl-CoA epimerase: DOE51_08730.
* (2S,3S)-3-Hydroxy-2-methylbutanoyl-CoA <=> 2-Methylacetoacetyl-CoA. (2S,3S)-3-Hydroxy-2-methylbutanoyl-CoA + NAD+ <=> 2-Methylacetoacetyl-CoA + NADH + H+ (R04203, EC 1.1.1.35). Catalysed by 3-hydroxyacyl-CoA dehydrogenase / enoyl-CoA hydratase / 3-hydroxybutyryl-CoA epimerase: DOE51_08730.
* (2S,3S)-3-Hydroxy-2-methylbutanoyl-CoA <=> 2-Methylbut-2-enoyl-CoA. (2S,3S)-3-Hydroxy-2-methylbutanoyl-CoA <=> 2-Methylbut-2-enoyl-CoA + H2O (R04204, EC 4.2.1.17). Catalysed by 3-hydroxyacyl-CoA dehydrogenase / enoyl-CoA hydratase / 3-hydroxybutyryl-CoA epimerase: DOE51_08730.
* 5-Hydroxyindoleacetaldehyde <=> 5-Hydroxyindoleacetate. 5-Hydroxyindoleacetaldehyde + NAD+ + H2O <=> 5-Hydroxyindoleacetate + H+ + NADH (R04903, EC 1.2.1.3). Catalysed by aldehyde dehydrogenase (NAD+): DOE51_01490, DOE51_11335.
* 5-Hydroxykynurenamine <=> 4,6-Dihydroxyquinoline. 5-Hydroxykynurenamine + H2O + Oxygen <=> 4,6-Dihydroxyquinoline + Ammonia + Hydrogen peroxide + H2O (R04908, EC 1.4.3.4). Catalysed by monoamine oxidase: DOE51_12610.
* Se-Methyl-L-selenocysteine <=> Methaneselenol. Se-Methyl-L-selenocysteine + H2O <=> Pyruvate + Ammonia + Methaneselenol (R09366, EC 4.4.1.1). Catalysed by cystathionine gamma-lyase: DOE51_18640.
* Selenohomocysteine <=> L-Selenomethionine. Selenohomocysteine + 5-Methyltetrahydropteroyltri-L-glutamate <=> L-Selenomethionine + Tetrahydropteroyltri-L-glutamate (R09365, EC 2.1.1.13). Catalysed by 5-methyltetrahydrofolate--homocysteine methyltransferase: DOE51_07960.
* L-Selenomethionine <=> Methaneselenol. L-Selenomethionine + H2O <=> Methaneselenol + Ammonia + 2-Oxobutanoate (R04770, EC 4.4.1.1, 4.4.1.11). Catalysed by cystathionine gamma-lyase: DOE51_18640; methionine-gamma-lyase: DOE51_04520.
* L-Selenomethionine <=> Selenomethionyl-tRNA(Met). ATP + L-Selenomethionine + tRNA(Met) <=> AMP + Diphosphate + Selenomethionyl-tRNA(Met) (R04773, EC 6.1.1.10). Catalysed by methionyl-tRNA synthetase: metG (DOE51_08040), DOE51_10500.
* trans-3-Chloroacrylic acid <=> trans-3-Chloroallyl aldehyde. trans-3-Chloroallyl aldehyde + H2O <=> trans-3-Chloroacrylic acid + 2 H+ (R05237, EC 1.2.1.3). Catalysed by aldehyde dehydrogenase (NAD+): DOE51_01490, DOE51_11335.
* trans-3-Chloroallyl aldehyde <=> trans-3-Chloro-2-propene-1-ol. trans-3-Chloro-2-propene-1-ol + NAD+ <=> trans-3-Chloroallyl aldehyde + NADH + H+ (R05233, EC 1.1.1.1). Catalysed by alcohol dehydrogenase, propanol-preferring: DOE51_10910.
* cis-3-Chloroacrylic acid <=> cis-3-Chloroallyl aldehyde. cis-3-Chloroallyl aldehyde + H2O <=> cis-3-Chloroacrylic acid + 2 H+ (R05238, EC 1.2.1.3). Catalysed by aldehyde dehydrogenase (NAD+): DOE51_01490, DOE51_11335.
* cis-3-Chloroallyl aldehyde <=> cis-3-Chloro-2-propene-1-ol. cis-3-Chloro-2-propene-1-ol + NAD+ <=> cis-3-Chloroallyl aldehyde + NADH + H+ (R05234, EC 1.1.1.1). Catalysed by alcohol dehydrogenase, propanol-preferring: DOE51_10910.
* Chloroacetic acid <=> Chloroacetaldehyde. Chloroacetaldehyde + NAD+ + H2O <=> Chloroacetic acid + NADH + H+ (R05286, EC 1.2.1.3). Catalysed by aldehyde dehydrogenase (NAD+): DOE51_01490, DOE51_11335.
* Chloroacetic acid <=> Glycolate. Chloroacetic acid + H2O <=> Glycolate + Hydrochloric acid (R05287, EC 3.8.1.2). Catalysed by 2-haloacid dehalogenase: DOE51_09670.
* L-Allothreonine <=> Glycine. L-Allothreonine <=> Glycine + Acetaldehyde (R06171, EC 4.1.2.48). Catalysed by threonine aldolase: DOE51_08600.
* 1-(1-Alkenyl)-sn-glycero-3-phosphoethanolamine <=> O-1-Alk-1-enyl-2-acyl-sn-glycero-3-phosphoethanolamine. O-1-Alk-1-enyl-2-acyl-sn-glycero-3-phosphoethanolamine + H2O <=> 1-(1-Alkenyl)-sn-glycero-3-phosphoethanolamine + Carboxylate (R07379, EC 3.1.1.4). Catalysed by phospholipase A1/A2: DOE51_10695.
* (R)-Lipoate <=> Lipoyl-AMP. ATP + (R)-Lipoate <=> Diphosphate + Lipoyl-AMP (R07770, EC 6.3.1.20). Catalysed by lipoate---protein ligase: lplA.
* L-Allothreonine <=> L-2-Amino-3-oxobutanoic acid. L-Allothreonine + NADP+ <=> L-2-Amino-3-oxobutanoic acid + NADPH + H+ (R10851, EC 1.1.1.381). Catalysed by 3-hydroxy acid dehydrogenase / malonic semialdehyde reductase: DOE51_05960.
* (S)-2-Aminobutanoate <=> 2-Oxobutanoate. (S)-2-Aminobutanoate + 2-Oxoglutarate <=> 2-Oxobutanoate + L-Glutamate (R10991, EC 2.6.1.42). Catalysed by branched-chain amino acid aminotransferase: DOE51_06710.
* (S)-2-Aminobutanoate <=> gamma-L-Glutamyl-L-2-aminobutyrate. ATP + L-Glutamate + (S)-2-Aminobutanoate <=> ADP + Orthophosphate + gamma-L-Glutamyl-L-2-aminobutyrate (R10993, EC 6.3.2.2). Catalysed by glutamate---cysteine ligase: gshA.
* (R)-Lipoate <=> Enzyme N6-(lipoyl)lysine. ATP + (R)-Lipoate + [Lipoyl-carrier protein]-L-lysine <=> Protein N6-(lipoyl)lysine + AMP + Diphosphate (R11143, EC 6.3.1.20). Catalysed by lipoate---protein ligase: lplA.
* H. pylori KDO2-lipid IVA <=> Stearoyl-KDO2-lipid IVA. Octadecanoyl-[acyl-carrier protein] + H. pylori KDO2-lipid IVA <=> Stearoyl-KDO2-lipid IVA + Acyl-carrier protein (R12193, EC 2.3.1.-). Catalysed by Kdo2-lipid IVA lauroyltransferase/acyltransferase: DOE51_06975.
* (R)-Lipoate <=> Lipoylprotein. ATP + (R)-Lipoate + Glycine cleavage system H <=> Lipoylprotein + AMP + Diphosphate (R12433, EC 6.3.1.20). Catalysed by lipoate---protein ligase: lplA.
* Dihydrolipoate <=> Dihydrolipoyl-AMP. ATP + Dihydrolipoate <=> Dihydrolipoyl-AMP + Diphosphate (R12434). Catalysed by lipoate---protein ligase: lplA.
* Acyl-[acyl-carrier protein] + Malonyl-[acyl-carrier protein] <=> 3-Oxoacyl-[acyl-carrier protein] + CO2 + Acyl-carrier protein (R02768, EC 2.3.1.179). Catalysed by 3-oxoacyl-[acyl-carrier-protein] synthase II: fabF.

[Other genes on the map]
* DOE51_12825: nitrogen fixation protein FixP [K00406]
* DOE51_12820: cbb3-type cytochrome c oxidase subunit 3 [K00407]
* DOE51_15360: acyl-CoA desaturase [K00507; EC 1.14.19.1]
* atpB (DOE51_00045): ATP synthase F0 subunit A [K02108]
* DOE51_19135: hypothetical protein [K02109]
* DOE51_19140: hypothetical protein [K02109]
* DOE51_00050: hypothetical protein [K02110]
* DOE51_19125: F0F1 ATP synthase subunit alpha [K02111; EC 7.1.2.2, 7.2.2.1]
* atpD (DOE51_19115): F0F1 ATP synthase subunit beta [K02112; EC 7.1.2.2, 7.2.2.1]
* atpH (DOE51_19130): ATP synthase F1 subunit delta [K02113]
* atpC (DOE51_19110): ATP synthase F1 subunit epsilon [K02114]
* atpG (DOE51_19120): ATP synthase F1 subunit gamma [K02115]
* ctaD (DOE51_01285): cytochrome c oxidase subunit I [K02274; EC 7.1.1.9]
* coxB (DOE51_01280): cytochrome c oxidase subunit II [K02275; EC 7.1.1.9]
* DOE51_01290: cytochrome c oxidase subunit 3 family protein [K02276; EC 7.1.1.9]
* DOE51_01295: hypothetical protein [K02277; EC 7.1.1.9]
* DOE51_16560: hypothetical protein [K02639]
* DOE51_06995: glycosyltransferase family 9 protein [K02843; EC 2.4.99.24]
* DOE51_15920: cell division protein [K03587; EC 3.4.16.4]
* mtgA (DOE51_00705): monofunctional biosynthetic peptidoglycan transglycosylase [K03814; EC 2.4.99.28]
* DOE51_14500: monofunctional biosynthetic peptidoglycan transglycosylase [K03814; EC 2.4.99.28]
* DOE51_15490: NAD(P)/FAD-dependent oxidoreductase [K03885; EC 1.6.5.9]
* DOE51_17215: penicillin-binding protein [K05364]
* DOE51_16550: penicillin-binding protein 1B [K05365; EC 2.4.99.28, 3.4.16.4]
* DOE51_18435: penicillin-binding protein 1A [K05366; EC 2.4.99.28, 3.4.16.4]
* pbpC (DOE51_01340): penicillin-binding protein 1C [K05367; EC 2.4.99.28]
* mrdA (DOE51_12270): penicillin-binding protein 2 [K05515; EC 3.4.16.4]
* dacB (DOE51_16015): D-alanyl-D-alanine carboxypeptidase/D-alanyl-D-alanine-endopeptidase [K07259; EC 3.4.16.4, 3.4.21.-]
* DOE51_12815: cytochrome C oxidase Cbb3 [K15862; EC 7.1.1.9]
* DOE51_14115: hypothetical protein [K21162]

[Modules complete in this genome]
* Cysteine biosynthesis, serine => cysteine (M00021)
* C10-C20 isoprenoid biosynthesis, bacteria (M00364)
* Adenine ribonucleotide biosynthesis, IMP => ADP,ATP (M00049)
* Guanine ribonucleotide biosynthesis, IMP => GDP,GTP (M00050)
* Pyrimidine ribonucleotide biosynthesis, UMP => UDP/UTP,CDP/CTP (M00052)
* Cytochrome c oxidase, cbb3-type (M00156)
* Deoxyribonucleotide biosynthesis, ADP/GDP/CDP/UDP => dATP/dGTP/dCTP/dUTP (M00053)
* beta-Oxidation, acyl-CoA synthesis (M00086)
* CMP-KDO biosynthesis, ribulose-5P => CMP-KDO (M00063)
* Cysteine biosynthesis, homocysteine + serine => cysteine (M00338)
* Histidine degradation, histidine => N-formiminoglutamate => glutamate (M00045)
* NADH:quinone oxidoreductase, prokaryotes (M00144)
* Citrate cycle, first carbon oxidation, oxaloacetate => 2-oxoglutarate (M00010)
* Citrate cycle, second carbon oxidation, 2-oxoglutarate => oxaloacetate (M00011)
* Glyoxylate cycle (M00012)
* Glycolysis, core module involving three-carbon compounds (M00002)
* PRPP biosynthesis, ribose-5P => PRPP (M00005)
* Glycolysis (Embden-Meyerhof pathway), glucose => pyruvate (M00001)
* NAD biosynthesis, aspartate => quinolinate => NAD (M00115)
* Pentose phosphate pathway, non-oxidative phase, fructose-6P => ribose-5P (M00007)
* Citrate cycle (TCA cycle, Krebs cycle) (M00009)
* Coenzyme A biosynthesis, pantothenate => CoA (M00120)
* Cytochrome c oxidase, prokaryotes (M00155)
* UDP-Glc biosynthesis, Glc => UDP-Glc (M00549)
* Glycine cleavage system (M00621)
* F-type ATPase, prokaryotes and chloroplasts (M00157)
* CAM (Crassulacean acid metabolism), dark (M00168)
* Pyruvate oxidation, pyruvate => acetyl-CoA (M00307)
* beta-Oxidation (M00087)
* Phosphatidylethanolamine (PE) biosynthesis, PA => PS => PE (M00093)
* CAM (Crassulacean acid metabolism), light (M00169)
* Pyrimidine deoxyribonucleotide biosynthesis, UDP => dTTP (M00938)
* Proline degradation, proline => glutamate (M00970)
* UDP-GlcNAc biosynthesis, prokaryotes, Fru-6P => UDP-GlcNAc (M00909)
* UDP-MurNAc biosynthesis, Fru-6P => UDP-MurNAc (M00995)
* PreQ1 biosynthesis, GTP => 7-Aminomethyl-7-deazaguanine (M00988)
* UDP-ManNAc3NAcA biosynthesis, UDP-GlcNAc => UDP-ManNAc3NAcA (M01035)
* Methylcitrate cycle (M00982)
* GDP-Man biosynthesis, Fru-6P => GDP-Man (M01000)
